A KEGG organism pathway
Organism: Leishmania sp. Ghana 2012 LV757 (Eukaryotes > Protists > Euglenozoa > Kinetoplasts)
Genes are placed on KEGG's reference pathway by orthology. The organism may not use every step.

## Reactions
* D-Mannose 1-phosphate <=> GDP-mannose. GTP + D-Mannose 1-phosphate <=> Diphosphate + GDP-mannose (R00885, EC 2.7.7.13). Catalysed by mannose-1-phosphate guanylyltransferase: GH5_05323 (94180701).
* Ferricytochrome b5 => Ferrocytochrome b5. NADH + 2 Ferricytochrome b5 <=> NAD+ + 2 Ferrocytochrome b5 + H+ (R00100, EC 1.6.2.2). Catalysed by cytochrome-b5 reductase: GH5_03456 (94178940), GH5_03457 (94178941), GH5_06264 (94181584), GH5_07845 (94183071).
* D-Glucose 1-phosphate <=> UDP-glucose. UTP + D-Glucose 1-phosphate <=> Diphosphate + UDP-glucose (R00289, EC 2.7.7.64, 2.7.7.9). Catalysed by UTP--glucose-1-phosphate uridylyltransferase: GH5_07115 (94182379); UDP-sugar pyrophosphorylase: GH5_06833 (94182114).
* N-Acetyl-alpha-D-glucosamine 1-phosphate => UDP-N-acetyl-alpha-D-glucosamine. UTP + N-Acetyl-alpha-D-glucosamine 1-phosphate <=> Diphosphate + UDP-N-acetyl-alpha-D-glucosamine (R00416, EC 2.7.7.23). Catalysed by UDP-N-acetylglucosamine/UDP-N-acetylgalactosamine diphosphorylase: GH5_02469 (94177980).

This pathway is O-Antigen nucleotide sugar biosynthesis - Leishmania sp. Ghana 2012 LV757.
KEGG pathway leis00541
Class: Metabolism > Glycan biosynthesis and metabolism
